One subsystem of AGORA2 Streptococcus pneumoniae GA14373, a genome-scale metabolic model of Streptococcus pneumoniae GA14373, version 2.01: 11 reactions and 9 genes.

1. NAD Kinase, EC 2.7.1.23
   ATP + Nicotinamide adenine dinucleotide => ADP + proton + Nicotinamide adenine dinucleotide phosphate  (cytosol)
   Genes: CN81_RS08820

2. NAD kinase (dTTP), EC 2.7.1.23
   dTTP + Nicotinamide adenine dinucleotide => dTDP + proton + Nicotinamide adenine dinucleotide phosphate  (cytosol)
   Genes: CN81_RS08820

3. Nicotinate-Nucleotide Diphosphorylase (Carboxylating), EC 2.4.2.19
   2 proton + 5-Phospho-alpha-D-ribose 1-diphosphate + quinolinate(2-) => Carbon dioxide + Nicotinate D-ribonucleotide + Diphosphate  (cytosol)
   Genes: 760776.3.1996.peg

4. Nicotinate-Nucleotide Adenylyltransferase, EC 2.7.7.1, 2.7.7.18
   ATP + proton + Nicotinate D-ribonucleotide => Deamino-NAD+ + Diphosphate  (cytosol)
   Genes: 760776.3.1731_4.peg

5. NAD synthase (nh3), EC 6.3.1.5, 6.3.5.1
   ATP + Deamino-NAD+ + Ammonium => AMP + proton + Nicotinamide adenine dinucleotide + Diphosphate  (cytosol)
   Genes: 760776.3.1412.peg

6. Nicotinate-nucleotide dimethylbenzimidazole phosphoribosyltransferase, EC 2.4.2.21
   5,6-Dimethylbenzimidazole + Nicotinate D-ribonucleotide => N1-(5-Phospho-alpha-D-ribosyl)-5,6-dimethylbenzimidazole + proton + Nicotinate  (cytosol)

7. NAPRTase, EC 2.4.2.11
   proton + Nicotinate + 5-Phospho-alpha-D-ribose 1-diphosphate => Nicotinate D-ribonucleotide + Diphosphate  (cytosol)
   Genes: CN81_RS10205

8. nucleotide phosphatase, EC 2.4.2.1
   proton + Nicotinate + alpha-D-Ribose 1-phosphate <=> Nicotinate D-ribonucleoside + hydrogenphosphate  (cytosol)
   Genes: CN81_RS07470 or CN81_RS07490

9. NADH peroxidase
   Hydrogen peroxide + proton + Nicotinamide adenine dinucleotide - reduced => 2 Water + Nicotinamide adenine dinucleotide  (cytosol)
   Genes: CN81_RS10370

10. Purine-Nucleoside Phosphorylase, EC 2.4.2.-, 2.4.2.1
   hydrogenphosphate + N-Ribosylnicotinamide <=> proton + Nicotinamide + alpha-D-Ribose 1-phosphate  (cytosol)
   Genes: (CN81_RS07490 or CN81_RS07470) or CN81_RS07470

11. nicotinamidase, EC 3.5.1.19
   Water + Nicotinamide => Nicotinate + Ammonium  (cytosol)
   Genes: CN81_RS10940

Genes: CN81_RS08820, 760776.3.1412.peg, CN81_RS10205, CN81_RS10940, 760776.3.1731_4.peg, 760776.3.1996.peg, CN81_RS07470, CN81_RS07490, CN81_RS10370

Subsystem: NAD metabolism